Path2Models BMID000000140457: Fructose and mannose metabolism
Organism: Clavibacter michiganensis subsp. sepedonicus (strain ATCC 33113 / JCM 9667)
20 reactions and 20 genes.
The model assigns no subsystems; reactions are grouped by the KEGG pathway of their KEGG reaction, so a group may be only a fragment of its pathway. Arrows are two-way because the pipeline did not curate directions.

- D-fructofuranose 1,6-bisphosphate(4-) ⇌ D-glyceraldehyde 3-phosphate + glycerone phosphate in the intracellular. D-fructose-1,6-bisphosphate D-glyceraldehyde-3-phosphate-lyase (glycerone-phosphate-forming) (EC 4.1.2.13), encoded by fbaA.
- glycerone phosphate ⇌ D-glyceraldehyde 3-phosphate in the intracellular. D-glyceraldehyde-3-phosphate aldose-ketose-isomerase (EC 5.3.1.1), encoded by tpiA or CMS_RS11750.
- D-glyceraldehyde + glycerone phosphate ⇌ D-fructofuranose 1-phosphate(2-) in the intracellular. D-Fructose 1-phosphate D-glyceraldehyde-3-phosphate-lyase (EC 4.1.2.13), encoded by fbaA.
- 2 H(+) + Protein histidine + D-fructofuranose 1-phosphate(2-) ⇌ beta-D-fructofuranose + Protein N(pi)-phospho-L-histidine in the intracellular. Protein-N(pai)-phosphohistidine:sugar N(pai)-phosphotransferase (EC 2.7.1.69), encoded by CMS_RS08930.
- 2 H(+) + Protein histidine + D-sorbitol-6-phosphate ⇌ D-mannitol + Protein N(pi)-phospho-L-histidine in the intracellular. Protein-N(pai)-phosphohistidine:sugar N(pai)-phosphotransferase (EC 2.7.1.69), encoded by CMS_RS01545 or CMS_RS01550 or CMS_RS09880.
- alpha-D-glucose ⇌ beta-D-fructofuranose in the intracellular. alpha-D-Glucose aldose-ketose-isomerase (EC 5.3.1.5), encoded by xylA.
- H2O + beta-D-fructofuranose 2-phosphate(2-) ⇌ beta-D-fructofuranose + phosphate in the intracellular. D-Fructose 2-phosphate phosphatase (EC 3.1.3.-), encoded by CMS_RS03970.
- H(+) + ADP + beta-D-fructofuranose 6-phosphate(2-) ⇌ beta-D-fructofuranose + ATP in the intracellular. ATP:D-fructose 6-phosphotransferase (EC 2.7.1.1, 2.7.1.4), encoded by CMS_RS14570.
- H(+) + ADP + D-fructofuranose 1-phosphate(2-) ⇌ beta-D-fructofuranose + ATP in the intracellular. ATP:D-fructose 1-phosphotransferase (EC 2.7.1.3), encoded by CMS_RS08930.
- H(+) + D-fructofuranose 1,6-bisphosphate(4-) + ADP ⇌ ATP + D-fructofuranose 1-phosphate(2-) in the intracellular. ATP:D-fructose-1-phosphate 6-phosphotransferase (EC 2.7.1.56), encoded by CMS_RS08935.
- H(+) + D-fructofuranose 1,6-bisphosphate(4-) + ADP ⇌ ATP + beta-D-fructofuranose 6-phosphate(2-) in the intracellular. ATP:D-fructose-6-phosphate 1-phosphotransferase (EC 2.7.1.11), encoded by CMS_RS13960 or glpX.
- H2O + D-fructofuranose 1,6-bisphosphate(4-) ⇌ beta-D-fructofuranose 6-phosphate(2-) + phosphate in the intracellular. D-Fructose-1,6-bisphosphate 1-phosphohydrolase (EC 3.1.3.11), encoded by glpX or CMS_RS13960.
- H(+) + NADH(2-) + beta-D-fructofuranose 6-phosphate(2-) ⇌ NAD(+) + D-sorbitol-6-phosphate in the intracellular. D-Mannitol-1-phosphate:NAD+ 5-oxidoreductase (EC 1.1.1.140, 1.1.1.17), encoded by CMS_RS01555.
- beta-D-fructofuranose 6-phosphate(2-) ⇌ D-mannopyranose 6-phosphate(2-) in the intracellular. D-mannose-6-phosphate aldose-ketose-isomerase (EC 5.3.1.8), encoded by manA.
- alpha-D-mannose 1-phosphate(2-) ⇌ D-mannopyranose 6-phosphate(2-) in the intracellular. D-mannose 6-phosphate 1,6-phosphomutase (EC 5.4.2.8), encoded by CMS_RS03030 or CMS_RS03270.
- H(+) + D-fructofuranose 1,6-bisphosphate(4-) + phosphate ⇌ diphosphate(3-) + beta-D-fructofuranose 6-phosphate(2-) in the intracellular. diphosphate:D-fructose-6-phosphate 1-phosphotransferase (EC 2.7.1.90), encoded by glpX or CMS_RS13960.
- H(+) + GTP + alpha-D-mannose 1-phosphate(2-) ⇌ diphosphate(3-) + GDP-alpha-D-mannose in the intracellular. GTP:alpha-D-mannose-1-phosphate guanylyltransferase (EC 2.7.7.13), encoded by CMS_RS14125.
- H2O + GDP-4-dehydro-6-deoxy-alpha-D-mannose(2-) ⇌ GDP-alpha-D-mannose in the intracellular. GDP-mannose 4,6-hydro-lyase (GDP-4-dehydro-6-deoxy-D-mannose-forming) (EC 4.2.1.47), encoded by gmd.
- H(+) + GDP-alpha-D-mannose + phosphate ⇌ H(+) + GDP(2-) + alpha-D-mannose 1-phosphate(2-) in the intracellular. GDP:D-mannose-1-phosphate guanylyltransferase (EC 2.7.7.22), encoded by CMS_RS14125.
- H(+) + GDP-4-dehydro-6-deoxy-alpha-D-mannose(2-) + NADPH ⇌ GDP-beta-L-fucose(2-) + NADP(+) in the intracellular. GDP-L-fucose:NADP+ 4-oxidoreductase (3,5-epimerizing) (EC 1.1.1.271), encoded by CMS_RS07860.

Genes: fbaA, tpiA, CMS_RS11750, CMS_RS13960, glpX, CMS_RS08930, xylA, CMS_RS03970, CMS_RS01545, CMS_RS01550, CMS_RS09880, CMS_RS14570, CMS_RS01555, manA, CMS_RS03030, CMS_RS03270, CMS_RS07860, gmd, CMS_RS14125, CMS_RS08935